# Citrate cycle (TCA cycle) - Psychrobacter sp. KH172YL61
KEGG pathway pky00020
Organism: Psychrobacter sp. KH172YL61 (Prokaryotes > Bacteria > other Gammaproteobacteria > Psychrobacter)
Derived from the reference map by orthology, which does not show that the pathway is active here.
Class: Metabolism > Carbohydrate metabolism

## Citrate cycle, first carbon oxidation, oxaloacetate => 2-oxoglutarate (module M00010, complete in this genome)
(1) Oxaloacetate + Acetyl-CoA <=> Citrate. Citrate + CoA <=> Acetyl-CoA + H2O + Oxaloacetate (R00351, EC 2.3.3.1, 2.3.3.5). Catalysed by citrate synthase: gltA (PKHYL_01670); 2-methylcitrate synthase: PKHYL_20530.
(2) Citrate <=> Isocitrate. Citrate <=> cis-Aconitate + H2O (R01325, EC 4.2.1.3). Catalysed by aconitate hydratase 2 / 2-methylisocitrate dehydratase: PKHYL_13060; aconitate hydratase A / 2-methylisocitrate dehydratase: PKHYL_39380, PKHYL_39390. Then: Isocitrate <=> cis-Aconitate + H2O (R01900, EC 4.2.1.3). Catalysed by aconitate hydratase 2 / 2-methylisocitrate dehydratase: PKHYL_13060; aconitate hydratase A / 2-methylisocitrate dehydratase: PKHYL_39380, PKHYL_39390. Alternatively: Citrate <=> Isocitrate (R01324, EC 4.2.1.3). Catalysed by aconitate hydratase 2 / 2-methylisocitrate dehydratase: PKHYL_13060; aconitate hydratase A / 2-methylisocitrate dehydratase: PKHYL_39380, PKHYL_39390.
(3) Isocitrate => 2-Oxoglutarate. Isocitrate + NADP+ <=> Oxalosuccinate + NADPH + H+ (R01899, EC 1.1.1.42). Catalysed by isocitrate dehydrogenase: icd (PKHYL_05070). Then: Oxalosuccinate <=> 2-Oxoglutarate + CO2 (R00268, EC 1.1.1.42). Catalysed by isocitrate dehydrogenase: icd. Alternatively: Isocitrate + NADP+ <=> 2-Oxoglutarate + CO2 + NADPH + H+ (R00267, EC 1.1.1.42). Catalysed by isocitrate dehydrogenase: icd.

## Citrate cycle (TCA cycle, Krebs cycle) (module M00009, partly present)
(1) Acetyl-CoA + Oxaloacetate <=> Citrate. Reaction R00351 (gltA, PKHYL_20530), as in step 1 of module M00010.
(2) Citrate <=> Isocitrate. Reaction R01325 (PKHYL_13060, PKHYL_39380, PKHYL_39390), as in step 2 of module M00010. Then: Reaction R01900 (PKHYL_13060, PKHYL_39380, PKHYL_39390), as in step 2 of module M00010. Alternatively: Reaction R01324 (PKHYL_13060, PKHYL_39380, PKHYL_39390), as in step 2 of module M00010.
(3) Isocitrate => 2-Oxoglutarate. Reaction R01899 (icd), as in step 3 of module M00010. Then: Reaction R00268 (icd), as in step 3 of module M00010. Alternatively: Reaction R00267 (icd), as in step 3 of module M00010.
(4) 2-Oxoglutarate + Enzyme N6-(lipoyl)lysine => [Dihydrolipoyllysine-residue succinyltransferase] S-succinyldihydrolipoyllysine. 2-Oxoglutarate + Thiamin diphosphate <=> 3-Carboxy-1-hydroxypropyl-ThPP + CO2 (R00621, EC 1.2.4.2). Catalysed by 2-oxoglutarate dehydrogenase E1 component: PKHYL_01770. Then: 3-Carboxy-1-hydroxypropyl-ThPP + Enzyme N6-(lipoyl)lysine <=> [Dihydrolipoyllysine-residue succinyltransferase] S-succinyldihydrolipoyllysine + Thiamin diphosphate (R03316, EC 1.2.4.2). Catalysed by 2-oxoglutarate dehydrogenase E1 component: PKHYL_01770. Alternatively: 2-Oxoglutarate + Enzyme N6-(lipoyl)lysine <=> [Dihydrolipoyllysine-residue succinyltransferase] S-succinyldihydrolipoyllysine + CO2 (R01700, EC 1.2.4.2). Catalysed by 2-oxoglutarate dehydrogenase E1 component: PKHYL_01770.
(5) [Dihydrolipoyllysine-residue succinyltransferase] S-succinyldihydrolipoyllysine <=> Succinyl-CoA + Enzyme N6-(dihydrolipoyl)lysine. Succinyl-CoA + Enzyme N6-(dihydrolipoyl)lysine <=> CoA + [Dihydrolipoyllysine-residue succinyltransferase] S-succinyldihydrolipoyllysine (R02570, EC 2.3.1.61). Catalysed by 2-oxoglutarate dehydrogenase E2 component (dihydrolipoamide succinyltransferase): sucB (PKHYL_01780).
(6) Enzyme N6-(dihydrolipoyl)lysine <=> Enzyme N6-(lipoyl)lysine. Enzyme N6-(dihydrolipoyl)lysine + NAD+ <=> Enzyme N6-(lipoyl)lysine + NADH + H+ (R07618, EC 1.8.1.4). Catalysed by dihydrolipoyl dehydrogenase: PKHYL_01800.
(7) Succinyl-CoA <=> Succinate. ATP + Succinate + CoA <=> ADP + Orthophosphate + Succinyl-CoA (R00405, EC 6.2.1.5). Catalysed by succinyl-CoA synthetase alpha subunit: sucD (PKHYL_01830); succinyl-CoA synthetase beta subunit: sucC (PKHYL_01810).
(8) Succinate <=> Fumarate. Quinone + Succinate <=> Hydroquinone + Fumarate (R02164, EC 1.3.5.1). Catalysed by succinate dehydrogenase flavoprotein subunit: sdhA (PKHYL_01720); succinate dehydrogenase cytochrome b subunit: sdhC (PKHYL_01680); succinate dehydrogenase membrane anchor subunit: sdhD (PKHYL_01690).
(9) Fumarate <=> (S)-Malate. (S)-Malate <=> Fumarate + H2O (R01082, EC 4.2.1.2). Catalysed by fumarate hydratase, class II: fumC (PKHYL_08970).
(10) (S)-Malate <=> Oxaloacetate. (S)-Malate + NAD+ <=> Oxaloacetate + NADH + H+ (R00342, EC 1.1.1.37). Catalysed by malate dehydrogenase: mdh (PKHYL_33690).

## Further reactions
  [Dihydrolipoyllysine-residue acetyltransferase] S-acetyldihydrolipoyllysine <=> Acetyl-CoA + Enzyme N6-(dihydrolipoyl)lysine. Acetyl-CoA + Enzyme N6-(dihydrolipoyl)lysine <=> CoA + [Dihydrolipoyllysine-residue acetyltransferase] S-acetyldihydrolipoyllysine (R02569, EC 2.3.1.12). Catalysed by pyruvate dehydrogenase E2 component (dihydrolipoyllysine-residue acetyltransferase): PKHYL_25150.

## Modules complete in this genome
  Citrate cycle, first carbon oxidation, oxaloacetate => 2-oxoglutarate (M00010)
